Peptidoglycan biosynthesis in Bacillus thuringiensis
Subsystem of KBase model GCF_001420855.1, a genome-scale metabolic model of Bacillus thuringiensis. It holds 7 reactions and 9 genes.
The model file names no subsystems; reactions are grouped by the subsystem or pathway that their identifiers have in BiGG, VMH, KEGG or MetaCyc, so a group may be only a fragment of its pathway.

1. Undecaprenyl-diphosphate phosphohydrolase (rxn03901_c0), EC 3.6.1.27
   H2O + Bactoprenyl diphosphate => Phosphate + 2 H+ + Undecaprenylphosphate  (cytosol)
   Genes: AQ980_RS22500 and AQ980_RS26445 and AQ980_RS14460 and AQ980_RS28905

2. UDPMurAc(oyl-L-Ala-D-gamma-Glu-L-Lys-D-Ala-D-Ala):undecaprenyl-phosphate phospho-N-acetylmuramoyl-pentapeptide-transferase (rxn03903_c0), EC 2.7.8.13
   Undecaprenylphosphate + UDPMurAc(oyl-L-Ala-D-gamma-Glu-L-Lys-D-Ala-D-Ala) <=> UMP + MurAc(oyl-L-Ala-D-gamma-Glu-L-Lys-D-Ala-D-Ala)-diphospho- undecaprenol  (cytosol)
   Genes: AQ980_RS10160

3. UDP-N-acetylmuramoyl-L-alanyl-gamma-D-glutamyl-meso-2,6-diaminopimeloyl-D-alanyl-D-alanine:undecaprenyl-phosphate phospho-N-acetylmuramoyl-pentapeptide-transferase (rxn03904_c0), EC 2.7.8.13
   Undecaprenylphosphate + UDP-N-acetylmuramoyl-L-alanyl-D-glutamyl-6-carboxy-L-lysyl-D-alanyl- D-alanine <=> UMP + Undecaprenyl-diphospho-N-acetylmuramoyl-L-alanyl-D-glutamyl-meso-2-6-diaminopimeloyl-D-alanyl-D-alanine  (cytosol)
   Genes: AQ980_RS10160

4. UDP-N-acetyl-D-glucosamine:undecaprenyl-diphospho-N-acetylmuramoyl-L-alanyl-gamma-D-glutamyl-meso-2,6-diaminopimeloyl-D-alanyl-D-alanine 4-beta-N-acetylglucosaminlytransferase (rxn03408_c0), EC 2.4.1.227
   UDP-N-acetylglucosamine + Undecaprenyl-diphospho-N-acetylmuramoyl-L-alanyl-D-glutamyl-meso-2-6-diaminopimeloyl-D-alanyl-D-alanine <=> UDP + Undecaprenyl-diphospho-N-acetylmuramoyl--N-acetylglucosamine-L-ala-D-glu-meso-2-6-diaminopimeloyl-D-ala-D-ala  (cytosol)
   Genes: AQ980_RS10175 and AQ980_RS10980 and AQ980_RS08415

5. Undecaprenyl-diphospho-N-acetylmuramoyl-(N-acetylglucosamine)- (rxn03409_c0), EC 6.3.1.2
   ATP + NH3 + Undecaprenyl-diphospho-N-acetylmuramoyl--N-acetylglucosamine-L-ala-D-glu-meso-2-6-diaminopimeloyl-D-ala-D-ala => ADP + Phosphate + H+ + Undecaprenyl-diphospho-N-acetylmuramoyl-(N-acetylglucosamine)-L-alanyl-D-glutaminyl-meso-2,6-diaminopimeloyl-D-alanyl-D-alanine  (cytosol)
   Genes: AQ980_RS11195

6. UDP-N-acetyl-D-glucosamine:N-acetyl-alpha-D-muramyl(oyl-L-Ala-gamma-D-Glu-L-Lys-D-Ala-D-Ala)-diphosphoundecaprenol 4-beta-N-acetylglucosaminlytransferase (rxn03933_c0), EC 2.4.1.227
   UDP-N-acetylglucosamine + MurAc(oyl-L-Ala-D-gamma-Glu-L-Lys-D-Ala-D-Ala)-diphospho- undecaprenol <=> UDP + Undecaprenyl-diphospho-N-acetylmuramoyl-(N-acetylglucosamine)-L-alanyl-gamma-D-glutamyl-L-lysyl-D-alanyl-D-alanine  (cytosol)
   Genes: AQ980_RS08415 and AQ980_RS10175 and AQ980_RS10980

7. Undecaprenyl-diphospho-N-acetylmuramoyl-(N-acetylglucosamine)-L-alanyl-gamma-D-glutamyl-L-lysyl-D-alanyl-D-alanine:ammonia ligase (ADP-forming) (rxn03407_c0), EC 6.3.5.-
   ATP + NH3 + Undecaprenyl-diphospho-N-acetylmuramoyl-(N-acetylglucosamine)-L-alanyl-gamma-D-glutamyl-L-lysyl-D-alanyl-D-alanine => ADP + Phosphate + H+ + Undecaprenyl-diphospho-N-acetylmuramoyl-(N-acetylglucosamine)-L-alanyl-D-isoglutaminyl-L-lysyl-D-alanyl-D-alanine  (cytosol)
   Genes: AQ980_RS11195

Genes: AQ980_RS10175, AQ980_RS10980, AQ980_RS08415, AQ980_RS10160, AQ980_RS11195, AQ980_RS22500, AQ980_RS26445, AQ980_RS14460, AQ980_RS28905